Nicotinate and nicotinamide metabolism - Blattabacterium sp. DPU
KEGG pathway blad00760
Organism: Blattabacterium sp. DPU (Prokaryotes > Bacteria > Bacteroidota > Blattabacterium)
Derived from the reference map by orthology, which does not show that the pathway is active here.
Class: Metabolism > Metabolism of cofactors and vitamins

Reactions:
- Succinate semialdehyde => Succinate. Succinate semialdehyde + NAD+ + H2O <=> Succinate + NADH + H+ (R00713, EC 1.2.1.16). Catalysed by succinate-semialdehyde dehydrogenase / glutarate-semialdehyde dehydrogenase: G9C01_00885.
- Succinate semialdehyde => Succinate. Succinate semialdehyde + NADP+ + H2O <=> Succinate + NADPH + H+ (R00714, EC 1.2.1.16, 1.2.1.79). Catalysed by succinate-semialdehyde dehydrogenase / glutarate-semialdehyde dehydrogenase: G9C01_00885.
- Nicotinate D-ribonucleotide <=> Nicotinate. Nicotinate D-ribonucleotide + Diphosphate + ADP + Orthophosphate <=> Nicotinate + 5-Phospho-alpha-D-ribose 1-diphosphate + ATP + H2O + H+ (R01724, EC 6.3.4.21). Catalysed by nicotinate phosphoribosyltransferase: pncB (G9C01_01345).
- Nicotinate D-ribonucleotide => Nicotinate D-ribonucleoside. Nicotinate D-ribonucleotide + H2O <=> Nicotinate D-ribonucleoside + Orthophosphate (R03346, EC 3.1.3.5). Catalysed by 5'/3'-nucleotidase: surE (G9C01_02720).
- Nicotinate D-ribonucleoside <=> Nicotinate. Nicotinate D-ribonucleoside + Orthophosphate <=> Nicotinate + alpha-D-Ribose 1-phosphate + H+ (R02295, EC 2.4.2.1). Catalysed by purine-nucleoside phosphorylase: G9C01_02150.
- NAD+ => NADP+. ATP + NAD+ <=> ADP + NADP+ (R00104, EC 2.7.1.23). Catalysed by NAD+ kinase: G9C01_00735.
- Nicotinamide D-ribonucleotide => Nicotinamide-beta-riboside. Nicotinamide D-ribonucleotide + H2O <=> Nicotinamide-beta-riboside + Orthophosphate (R02323, EC 3.1.3.5). Catalysed by 5'/3'-nucleotidase: surE.
- Nicotinamide-beta-riboside <=> Nicotinamide. Nicotinamide-beta-riboside + Orthophosphate <=> Nicotinamide + alpha-D-Ribose 1-phosphate (R02294, EC 2.4.2.1). Catalysed by purine-nucleoside phosphorylase: G9C01_02150.
